One subsystem of EMBL GEMs Veillonella magna DSM 19857, a genome-scale metabolic model of Veillonella magna DSM 19857: 3 reactions and 2 genes.
The model file names no subsystems; reactions are grouped by the subsystem or pathway that their identifiers have in BiGG, VMH, KEGG or MetaCyc, so a group may be only a fragment of its pathway.

- Dihydroneopterin → Glycolaldehyde + 2 Amino 4 hydroxy 6 hydroxymethyl 7 8 dihydropteridine in the cytosol. Dihydroneopterin aldolase, encoded by folB.
- 4-Aminobenzoate + 2 Amino 4 hydroxy 6 hydroxymethyl 7 8 dihydropteridine → Dihydropteroate + H2O in the cytosol. Dihydropteroate synthase, encoded by WP_028254993.1.
- Chorismate + Ammonium → 4-amino-4-deoxychorismate + H2O in the cytosol. PABB (EC 2.6.1.85), no gene assigned.

Subsystem: Folate biosynthesis